phaeogem Ectocarpus sp6 SP: formaldehyde assimilation III (dihydroxyacetone cycle)
Organism: Ectocarpus
11 reactions and 55 genes.

reaction | equation | compartment | EC | gene rule | PMID
1,6-Diphosphofructose aldolase | β-D-fructofuranose 1,6-bisphosphate ⇌ glycerone phosphate + D-glyceraldehyde 3-phosphate | cytosol | - | (Ecto_sp6_S_contig104_961_1) or (Ecto_sp6_S_contig115_1728_1) or (Ecto_sp6_S_contig10_429_1) or (Ecto_sp6_S_contig41_11887_1) or (Ecto_sp6_S_contig64_15276_1) or (Ecto_sp6_S_contig39_11072_1) or (Ecto_sp6_S_contig9_18157_1) or (Ecto_sp6_S_contig23_7218_1) or (Ecto_sp6_S_contig27_8200_1) | -
D-Glyceraldehyde-3-phosphate ketol-isomerase | D-glyceraldehyde 3-phosphate ⇌ glycerone phosphate | cytosol | - | (Ecto_sp6_S_contig5_13169_1) or (Ecto_sp6_S_contig43_12181_1) or (Ecto_sp6_S_contig71_16279_1) or (Ecto_sp6_S_contig413_12010_1) or (Ecto_sp6_S_contig413_12010_1 and Ecto_sp6_S_contig5_13169_1) or (Ecto_sp6_S_contig20_6304_1 and Ecto_sp6_S_contig20_6305_1 and Ecto_sp6_S_contig85_17681_1) or (Ecto_sp6_S_contig46_12717_1 and Ecto_sp6_S_contig7_16045_1) | -
Sedoheptulose-7-phosphate:D-glyceraldehyde-3-phosphate | D-sedoheptulose 7-phosphate + D-glyceraldehyde 3-phosphate ⇌ D-ribose 5-phosphate + D-xylulose 5-phosphate | cytosol | - | (Ecto_sp6_S_contig4_11468_1) or (Ecto_sp6_S_contig10_638_1) or (Ecto_sp6_S_contig10_651_1) or (Ecto_sp6_S_contig17_4926_1) or (Ecto_sp6_S_contig82_17415_1 and Ecto_sp6_S_contig82_17414_1) | -
D-Ribose-5-phosphate ketol-isomerase | D-ribose 5-phosphate ⇌ D-ribulose 5-phosphate | cytosol | - | (Ecto_sp6_S_contig65_15435_1) or (Ecto_sp6_S_contig100_696_1) or (Ecto_sp6_S_contig16_4586_1) | -
D-Ribulose-5-phosphate 3-epimerase | D-ribulose 5-phosphate ⇌ D-xylulose 5-phosphate | cytosol | - | (Ecto_sp6_S_contig137_3301_1) or (Ecto_sp6_S_contig3_9110_1) | -
D-Fructose 6-phosphate:D-glyceraldehyde-3-phosphate glycolaldehyde transferase | D-erythrose 4-phosphate + D-xylulose 5-phosphate ⇌ β-D-fructofuranose 6-phosphate + D-glyceraldehyde 3-phosphate | cytosol | - | (Ecto_sp6_S_contig4_11468_1) or (Ecto_sp6_S_contig10_638_1) or (Ecto_sp6_S_contig10_651_1) or (Ecto_sp6_S_contig17_4926_1) or (Ecto_sp6_S_contig82_17415_1 and Ecto_sp6_S_contig82_17414_1) | -
Sedoheptulose-7-phosphate:D-glyceraldehyde-3-phosphate | D-sedoheptulose 7-phosphate + D-glyceraldehyde 3-phosphate ⇌ β-D-fructofuranose 6-phosphate + D-erythrose 4-phosphate | cytosol | - | (Ecto_sp6_S_contig33_10001_1) or (Ecto_sp6_S_contig170_4991_1) | -
D-Glyceraldehyde-3-phosphate:NAD+ oxidoreductase(phosphorylating) | D-glyceraldehyde 3-phosphate + phosphate + NAD+ ⇌ H+ + 3-phospho-D-glyceroyl phosphate + NADH | cytosol | - | (Ecto_sp6_S_contig62_15058_1) or (Ecto_sp6_S_contig65_15366_1) or (Ecto_sp6_S_contig71_16279_1) or (Ecto_sp6_S_contig136_3276_1) or (Ecto_sp6_S_contig95_18599_1) or (Ecto_sp6_S_contig12_2167_1) or (Ecto_sp6_S_contig12_2168_1) | -
ATP:3-phospho-D-glycerate 1-phosphotransferase | 3-phospho-D-glycerate + ATP ⇌ 3-phospho-D-glyceroyl phosphate + ADP | cytosol | - | (Ecto_sp6_S_contig85_17681_1) or (Ecto_sp6_S_contig7_16045_1) or (Ecto_sp6_S_contig46_12717_1) or (Ecto_sp6_S_contig9_18250_1) or (Ecto_sp6_S_contig21_6532_1) or (Ecto_sp6_S_contig39_11115_1) or (Ecto_sp6_S_contig263_8068_1 and Ecto_sp6_S_contig3_8855_1) or (Ecto_sp6_S_contig20_6305_1) or (Ecto_sp6_S_contig88_17865_1) or (Ecto_sp6_S_contig20_6305_1 and Ecto_sp6_S_contig20_6304_1) or (Ecto_sp6_S_contig46_12717_1 and Ecto_sp6_S_contig7_16045_1) or (Ecto_sp6_S_contig88_17866_1 and Ecto_sp6_S_contig88_17865_1) or (Ecto_sp6_S_contig88_17866_1) or (Ecto_sp6_S_contig20_6304_1 and Ecto_sp6_S_contig20_6305_1 and Ecto_sp6_S_contig85_17681_1) | -
D-fructose 1,6-diphosphatase | β-D-fructofuranose 1,6-bisphosphate + H2O → β-D-fructofuranose 6-phosphate + phosphate | cytosol | - | (Ecto_sp6_S_contig121_2301_1) or (Ecto_sp6_S_contig45_12550_1) or (Ecto_sp6_S_contig1_288_1) or (Ecto_sp6_S_contig32_9644_1) or (Ecto_sp6_S_contig118_1871_1) or (Ecto_sp6_S_contig12_2195_1) or (Ecto_sp6_S_contig12_2195_1 and Ecto_sp6_S_contig33_9974_1 and Ecto_sp6_S_contig45_12550_1 and Ecto_sp6_S_contig32_9644_1) or (Ecto_sp6_S_contig33_9975_1) or (Ecto_sp6_S_contig47_12806_1) or (Ecto_sp6_S_contig33_9974_1) | -
ATP:glycerone phosphotransferase | dihydroxyacetone + ATP → H+ + glycerone phosphate + ADP | cytosol | - | Ecto_sp6_S_contig63_15165_1 and Ecto_sp6_S_contig63_15166_1 | -

Genes: Ecto_sp6_S_contig4_11468_1, Ecto_sp6_S_contig10_638_1, Ecto_sp6_S_contig10_651_1, Ecto_sp6_S_contig17_4926_1, Ecto_sp6_S_contig82_17415_1, Ecto_sp6_S_contig82_17414_1, Ecto_sp6_S_contig104_961_1, Ecto_sp6_S_contig115_1728_1, Ecto_sp6_S_contig10_429_1, Ecto_sp6_S_contig41_11887_1, Ecto_sp6_S_contig64_15276_1, Ecto_sp6_S_contig39_11072_1, Ecto_sp6_S_contig9_18157_1, Ecto_sp6_S_contig23_7218_1, Ecto_sp6_S_contig27_8200_1, Ecto_sp6_S_contig121_2301_1, Ecto_sp6_S_contig45_12550_1, Ecto_sp6_S_contig1_288_1, Ecto_sp6_S_contig32_9644_1, Ecto_sp6_S_contig118_1871_1, Ecto_sp6_S_contig12_2195_1, Ecto_sp6_S_contig33_9974_1, Ecto_sp6_S_contig33_9975_1, Ecto_sp6_S_contig47_12806_1, Ecto_sp6_S_contig62_15058_1, Ecto_sp6_S_contig65_15366_1, Ecto_sp6_S_contig71_16279_1, Ecto_sp6_S_contig136_3276_1, Ecto_sp6_S_contig95_18599_1, Ecto_sp6_S_contig12_2167_1, Ecto_sp6_S_contig12_2168_1, Ecto_sp6_S_contig63_15165_1, Ecto_sp6_S_contig63_15166_1, Ecto_sp6_S_contig85_17681_1, Ecto_sp6_S_contig7_16045_1, Ecto_sp6_S_contig46_12717_1, Ecto_sp6_S_contig9_18250_1, Ecto_sp6_S_contig21_6532_1, Ecto_sp6_S_contig39_11115_1, Ecto_sp6_S_contig263_8068_1, Ecto_sp6_S_contig3_8855_1, Ecto_sp6_S_contig20_6305_1, Ecto_sp6_S_contig88_17865_1, Ecto_sp6_S_contig20_6304_1, Ecto_sp6_S_contig88_17866_1, Ecto_sp6_S_contig65_15435_1, Ecto_sp6_S_contig100_696_1, Ecto_sp6_S_contig16_4586_1, Ecto_sp6_S_contig137_3301_1, Ecto_sp6_S_contig3_9110_1, Ecto_sp6_S_contig33_10001_1, Ecto_sp6_S_contig170_4991_1, Ecto_sp6_S_contig5_13169_1, Ecto_sp6_S_contig43_12181_1, Ecto_sp6_S_contig413_12010_1